70255.0 (lanl/friendlyNets): D-Glutamine and D-glutamate metabolism
Organism: Staphylococcus condimenti
3 reactions and 3 genes.
The model file names no subsystems; reactions are grouped by the subsystem or pathway that their identifiers have in BiGG, VMH, KEGG or MetaCyc, so a group may be only a fragment of its pathway.

1. UDP-N-acetylmuramate:L-alanine ligase (ADP-forming) (rxn02286_c0), EC 6.3.2.8
   UDP-MurNAc + ATP + L-Alanine => UDP-N-acetylmuramoyl-L-alanine + ADP + Phosphate + H+  (cytosol)
   Genes: murC [WP_047131915.1]

2. UDP-N-acetylmuramoyl-L-alanine:D-glutamate ligase(ADP-forming) (rxn02008_c0), EC 6.3.2.9
   ATP + D-Glutamate + UDP-N-acetylmuramoyl-L-alanine => ADP + Phosphate + H+ + UDP-N-acetylmuramoyl-L-alanyl-D-glutamate  (cytosol)
   Genes: murD [WP_047131323.1]

3. glutamate racemase (rxn00193_c0), EC 5.1.1.3
   L-Glutamate <=> D-Glutamate  (cytosol)
   Genes: racE [WP_047132449.1]

Genes: murC, murD, racE